Path2Models BMID000000140469: Tetracycline biosynthesis
Organism: Synechocystis sp. PCC 6803
1 reaction and 4 genes.
The model assigns no subsystems; reactions are grouped by the KEGG pathway of their KEGG reaction, so a group may be only a fragment of its pathway. Arrows are two-way because the pipeline did not curate directions.

reaction | equation | compartment | EC | gene rule | PMID
Acetyl-CoA:carbon-dioxide ligase (ADP-forming) | H(+) + malonyl-CoA(5-) + ADP + phosphate <=> acetyl-CoA(4-) + ATP + bicarbonate | intracellular | 6.4.1.2 | sll0053 or sll0336 or sll0728 or slr0435 | -